# Ribosome - Zymomonas mobilis subsp. mobilis NCIMB 11163
KEGG pathway zmn03010
Organism: Zymomonas mobilis subsp. mobilis NCIMB 11163 (Prokaryotes > Bacteria > Alphaproteobacteria > Zymomonas)
Derived from the reference map by orthology, which does not show that the pathway is active here.
Class: Genetic Information Processing > Translation

Genes:
Za10_0547: large subunit ribosomal protein L1 [K02863]
Za10_0546: large subunit ribosomal protein L10 [K02864]
Za10_0548: large subunit ribosomal protein L11 [K02867]
Za10_0410: large subunit ribosomal protein L13 [K02871]
Za10_0726: large subunit ribosomal protein L14 [K02874]
Za10_0717: large subunit ribosomal protein L15 [K02876]
Za10_0729: large subunit ribosomal protein L16 [K02878]
Za10_0711: large subunit ribosomal protein L17 [K02879]
Za10_0720: large subunit ribosomal protein L18 [K02881]
Za10_0237: large subunit ribosomal protein L19 [K02884]
Za10_0733: large subunit ribosomal protein L2 [K02886]
Za10_1686: large subunit ribosomal protein L20 [K02887]
Za10_1000: large subunit ribosomal protein L21 [K02888]
Za10_0731: large subunit ribosomal protein L22 [K02890]
Za10_0734: large subunit ribosomal protein L23 [K02892]
Za10_0725: large subunit ribosomal protein L24 [K02895]
Za10_1233: large subunit ribosomal protein L25 [K02897]
Za10_1001: large subunit ribosomal protein L27 [K02899]
Za10_0931: large subunit ribosomal protein L28 [K02902]
Za10_0728: large subunit ribosomal protein L29 [K02904]
Za10_0736: large subunit ribosomal protein L3 [K02906]
Za10_0718: large subunit ribosomal protein L30 [K02907]
Za10_0181: large subunit ribosomal protein L31 [K02909]
Za10_1243: large subunit ribosomal protein L32 [K02911]
Za10_0969: large subunit ribosomal protein L33 [K02913]
Za10_1685: large subunit ribosomal protein L35 [K02916]
Za10_0090: large subunit ribosomal protein L36 [K02919]
Za10_0735: large subunit ribosomal protein L4 [K02926]
Za10_0724: large subunit ribosomal protein L5 [K02931]
Za10_0721: large subunit ribosomal protein L6 [K02933]
Za10_0545: large subunit ribosomal protein L7/L12 [K02935]
Za10_0107: large subunit ribosomal protein L9 [K02939]
Za10_1435: small subunit ribosomal protein S1 [K02945]
Za10_0737: small subunit ribosomal protein S10 [K02946]
Za10_0713: small subunit ribosomal protein S11 [K02948]
Za10_0741: small subunit ribosomal protein S12 [K02950]
Za10_0714: small subunit ribosomal protein S13 [K02952]
Za10_0723: small subunit ribosomal protein S14 [K02954]
Za10_0703: small subunit ribosomal protein S15 [K02956]
Za10_0240: small subunit ribosomal protein S16 [K02959]
Za10_0727: small subunit ribosomal protein S17 [K02961]
Za10_0108: small subunit ribosomal protein S18 [K02963]
Za10_0732: small subunit ribosomal protein S19 [K02965]
Za10_0170: small subunit ribosomal protein S2 [K02967]
Za10_1820: small subunit ribosomal protein S20 [K02968]
Za10_1507: small subunit ribosomal protein S21 [K02970]
Za10_0730: small subunit ribosomal protein S3 [K02982]
Za10_1813: small subunit ribosomal protein S4 [K02986]
Za10_0719: small subunit ribosomal protein S5 [K02988]
Za10_0109: small subunit ribosomal protein S6 [K02990]
Za10_0740: small subunit ribosomal protein S7 [K02992]
Za10_0722: small subunit ribosomal protein S8 [K02994]
Za10_0411: small subunit ribosomal protein S9 [K02996]
